One subsystem of Phycisphaera-mikurensis (paromita98/RECONSTRUCTION-OF-GENOME-SCALE-METABOLIC-MODEL), a genome-scale metabolic model of Phycisphaera mikurensis: 3 reactions and 1 gene.

1. Propanoate:CoA ligase (AMP-forming), EC 6.2.1.17
   ATP + CoA + Propionate => H+ + AMP + PPi + Propionyl-CoA  (cytosol)
   Genes: NC_017080_1_2663486_2665486
   KEGG R00925; MetaNetX MNXR106753

2. ATP:propanoate adenylyltransferase, EC 6.2.1.17
   ATP + Propionate => PPi + Propionyladenylate  (cytosol)
   Genes: NC_017080_1_2663486_2665486
   KEGG R01354; MetaNetX MNXR106947

3. Propionyladenylate:CoA propionyltransferase, EC 6.2.1.17
   CoA + Propionyladenylate => H+ + AMP + Propionyl-CoA  (cytosol)
   Genes: NC_017080_1_2663486_2665486
   KEGG R00926; MetaNetX MNXR106754

Subsystem: acrylate degradation II